1122979.3 (emmamglass/bacterialvaginosis_interactions): Glyoxylate and dicarboxylate metabolism
Organism: Prevotella amnii DSM 23384 = JCM 14753
4 reactions and 5 genes.
The model file names no subsystems; reactions are grouped by the subsystem or pathway that their identifiers have in BiGG, VMH, KEGG or MetaCyc, so a group may be only a fragment of its pathway.
Identifiers like cld:CLSPO_c21710 are KEGG genes, often of other species, which seem to stand in for this genome's matching genes.

reaction | equation | compartment | EC | gene rule | PMID
rxn01015_c: Hydroxypyruvate Aldose-Ketose-Isomerase | Hydroxypyruvate <=> Tartronate semialdehyde | cytosol | 5.3.1.22 | cld:CLSPO_c21710 | -
rxn35247_c: Phosphoglycolate Phosphatase, Glyoxysomal | 2-Phosphoglycolate + H2O => Phosphate + Glycolate | cytosol | 3.1.3.18 | pmz:HMPREF0659_A6736 | -
rxn34300_c: Glycolate dehydrogenase (NAD) | Glycolate + NAD <=> Glyoxalate + NADH + H+ | cytosol | 1.1.1.26, 1.1.1.29, 1.1.99.14 | pmz:HMPREF0659_A7303 | -
rxn34231_c: (S)-2-Hydroxy-Acid Oxidase | O2 + Glycolate => H2O2 + Glyoxalate | cytosol | 1.1.3.15 | sfu:Sfum_0393 or bmyc:DJ92_3943 | -